One subsystem of Path2Models BMID000000141769, a genome-scale metabolic model of Acetobacter pasteurianus IFO 3283-32: 42 reactions and 42 genes.
The model assigns no subsystems; reactions are grouped by the KEGG pathway of their KEGG reaction, so a group may be only a fragment of its pathway. Arrows are two-way because the pipeline did not curate directions.

1. ATP:UMP phosphotransferase, EC 2.7.4.14, 2.7.4.22, 2.7.4.25, 2.7.4.4
   UDP + ADP <=> ATP + UMP(2-)  (intracellular)
   Genes: APA32_06500 or APA32_00590

2. UMP:diphosphate phospho-alpha-D-ribosyltransferase, EC 2.4.2.9
   uracil + 5-phosphoribosyl diphosphate <=> diphosphate(3-) + UMP(2-)  (intracellular)
   Genes: APA32_17660

3. Orotidine-5'-phosphate:diphosphate phospho-alpha-D-ribosyl-transferase, EC 2.4.2.10
   orotate + 5-phosphoribosyl diphosphate <=> diphosphate(3-) + orotidine 5'-phosphate(3-)  (intracellular)
   Genes: APA32_10650

4. orotidine-5'-phosphate carboxy-lyase (UMP-forming), EC 4.1.1.23
   H(+) + orotidine 5'-phosphate(3-) <=> CO(2) + UMP(2-)  (intracellular)
   Genes: APA32_21740

5. UDP-glucose glucophosphohydrolase, EC 3.6.1.45, 3.6.1.8, 3.6.1.9
   H2O + UDP-D-glucose(2-) <=> 2 H(+) + UMP(2-) + alpha-D-glucose 1-phosphate(2-)  (intracellular)
   Genes: APA32_03320

6. Uridine triphosphate pyrophosphohydrolase, EC 3.1.3.31, 3.1.4.1, 3.6.1.19, 3.6.1.23, 3.6.1.8, 3.6.1.9
   H(+) + diphosphate(3-) + UMP(2-) <=> UTP (3-) + H2O  (intracellular)
   Genes: APA32_03320 or APA32_00620

7. UTP:RNA uridylyltransferase, EC 2.7.7.48, 2.7.7.52, 2.7.7.6
   diphosphate(3-) + A 3'-phosphopolynucleotide <=> UTP (3-) + A 3'-phosphopolynucleotide  (intracellular)
   Genes: APA32_06440 or APA32_09270 or APA32_09280 or APA32_09550

8. polyribonucleotide:phosphate uridylyltransferase, EC 2.7.7.8
   UDP + A 3'-phosphopolynucleotide <=> A 3'-phosphopolynucleotide + phosphate  (intracellular)
   Genes: APA32_24350

9. CTP:RNA cytidylyltransferase (DNA-directed), EC 2.7.7.48, 2.7.7.6
   A 3'-phosphopolynucleotide + CTP(3-) <=> diphosphate(3-) + A 3'-phosphopolynucleotide  (intracellular)
   Genes: APA32_06440 or APA32_09270 or APA32_09280 or APA32_09550

10. polyribonucleotide:phosphate cytidylyltransferase, EC 2.7.7.8
   CDP + A 3'-phosphopolynucleotide <=> A 3'-phosphopolynucleotide + phosphate  (intracellular)
   Genes: APA32_24350

11. Deoxycytidine triphosphate:DNA deoxynucleotidyltransferase (DNA-directed), EC 2.7.7.7
   diphosphate(3-) + DNA <=> dCTP(3-) + DNA  (intracellular)
   Genes: APA32_00520 or APA32_07220 or APA32_08710 or APA32_11460 or APA32_12310 or APA32_19490 or APA32_21430 or APA32_25500

12. ATP:dCDP phosphotransferase, EC 2.7.4.6
   H(+) + ATP + dCDP <=> dCTP(3-) + ADP  (intracellular)
   Genes: APA32_19610

13. dCTP aminohydrolase, EC 3.5.4.13, 3.5.4.14
   H(+) + H2O + dCTP(3-) <=> NH4(+) + dUTP(3-)  (intracellular)
   Genes: APA32_03890

14. dUTP nucleotidohydrolase, EC 3.6.1.19, 3.6.1.23
   H2O + dUTP(3-) <=> H(+) + diphosphate(3-) + dUMP  (intracellular)
   Genes: APA32_12370 or APA32_00620

15. 5,10-methylenetetrahydrofolate,NADPH:dUMP C-methyltransferase, EC 2.1.1.148
   H(+) + (6R)-5,10-methylenetetrahydrofolate + dUMP + NADPH <=> dTMP + NADP(+) + (6S)-5,6,7,8-tetrahydrofolate  (intracellular)
   Genes: APA32_24920

16. ATP:dTMP phosphotransferase, EC 2.7.4.12, 2.7.4.9
   dTDP + ADP <=> dTMP + ATP  (intracellular)
   Genes: APA32_11450

17. NADPH:oxidized-thioredoxin oxidoreductase, EC 1.6.4.5, 1.8.1.9
   H(+) + thioredoxin disulfide + NADPH <=> thioredoxin + NADP(+)  (intracellular)
   Genes: APA32_06240 or APA32_16900

18. 3-hydroxypropionate:NADP+ oxidoreductase, EC 1.1.1.-, 1.1.1.298
   H(+) + 3-oxopropanoate + NADPH <=> NADP(+) + 3-hydroxypropanoate  (intracellular)
   Genes: APA32_05540 or APA32_00160

19. 2'-Deoxyuridine 5'-diphosphate:oxidized-thioredoxin 2'-oxidoreductase, EC 1.17.4.1
   thioredoxin + UDP <=> thioredoxin disulfide + H2O + dUDP  (intracellular)
   Genes: APA32_10600 or APA32_10610

20. ATP:dUDP phosphotransferase, EC 2.7.4.6
   H(+) + ATP + dUDP <=> dUTP(3-) + ADP  (intracellular)
   Genes: APA32_19610

21. ATP:dUMP phosphotransferase, EC 2.7.4.14, 2.7.4.22, 2.7.4.25, 2.7.4.4, 2.7.4.9, 2.7.4.-
   dUDP + ADP <=> dUMP + ATP  (intracellular)
   Genes: APA32_11450

22. 2'-Deoxycytidine diphosphate:oxidized-thioredoxin 2'-oxidoreductase, EC 1.17.4.1
   thioredoxin + CDP <=> thioredoxin disulfide + H2O + dCDP  (intracellular)
   Genes: APA32_10600 or APA32_10610

23. ATP:dCMP phosphotransferase, EC 2.7.4.14, 2.7.4.25, 2.7.4.-
   dCDP + ADP <=> dCMP(2-) + ATP  (intracellular)
   Genes: APA32_00590

24. dCDP nucleotidohydrolase, EC 3.6.1.12, 3.6.1.15, 3.6.1.19, 3.6.1.6, 3.6.1.9
   H2O + dCDP <=> H(+) + dCMP(2-) + phosphate  (intracellular)
   Genes: APA32_00590

25. deoxythymidine triphosphate:DNA deoxynucleotidyltransferase (DNA-directed), EC 2.7.7.7
   diphosphate(3-) + DNA <=> dTTP(3-) + DNA  (intracellular)
   Genes: APA32_00520 or APA32_07220 or APA32_08710 or APA32_11460 or APA32_12310 or APA32_19490 or APA32_21430 or APA32_25500

26. ATP:dTDP phosphotransferase, EC 2.7.4.6
   H(+) + dTDP + ATP <=> dTTP(3-) + ADP  (intracellular)
   Genes: APA32_19610

27. CTP diphosphohydrolase (diphosphate-forming), EC 3.6.1.-, 3.6.1.19, 3.6.1.8
   H2O + CTP(3-) <=> H(+) + diphosphate(3-) + CMP  (intracellular)
   Genes: APA32_03320

28. CTP aminohydrolase, EC 3.5.4.13
   H(+) + H2O + CTP(3-) <=> UTP (3-) + NH4(+)  (intracellular)
   Genes: APA32_03890

29. UTP:ammonia ligase (ADP-forming), EC 6.3.4.2
   2 H(+) + CTP(3-) + ADP + phosphate <=> UTP (3-) + NH4(+) + ATP  (intracellular)
   Genes: APA32_12270

30. ATP:UDP phosphotransferase, EC 2.7.4.6
   H(+) + UDP + ATP <=> UTP (3-) + ADP  (intracellular)
   Genes: APA32_19610

31. UTP:L-glutamine amido-ligase (ADP-forming), EC 6.3.4.2
   2 H(+) + CTP(3-) + ADP + L-glutamate + phosphate <=> UTP (3-) + H2O + ATP + L-glutamine zwitterion  (intracellular)
   Genes: APA32_12270

32. hydrogen-carbonate:L-glutamine amido-ligase (ADP-forming, carbamate-phosphorylating), EC 6.3.5.5
   H2O + 2 ATP + L-glutamine zwitterion + bicarbonate <=> 2 H(+) + carbamoyl phosphate(2-) + 2 ADP + L-glutamate + phosphate  (intracellular)
   Genes: APA32_09870 or APA32_09880

33. carbamoyl-phosphate:L-aspartate carbamoyltransferase, EC 2.1.3.2
   H(+) + N-carbamoyl-L-aspartate(2-) + phosphate <=> carbamoyl phosphate(2-) + L-aspartate(1-)  (intracellular)
   Genes: APA32_07610

34. (S)-dihydroorotate:fumarate oxidoreductase, EC 1.3.98.1
   orotate + succinate(2-) <=> (S)-dihydroorotate + fumarate(2-)  (intracellular)
   Genes: APA32_02520 or APA32_14720

35. (S)-dihydroorotate amidohydrolase, EC 3.5.2.3
   H2O + (S)-dihydroorotate <=> H(+) + N-carbamoyl-L-aspartate(2-)  (intracellular)
   Genes: APA32_01040 or APA32_07600

36. (S)-dihydroorotate:quinone oxidoreductase, EC 1.3.5.2
   orotate + a quinol <=> a quinone + (S)-dihydroorotate  (intracellular)
   Genes: APA32_02520 or APA32_14720

37. (S)-dihydroorotate:NAD+ oxidoreductase, EC 1.3.1.14, 1.3.3.2, 1.3.99.11
   H(+) + NADH(2-) + orotate <=> (S)-dihydroorotate + NAD(+)  (intracellular)
   Genes: APA32_02520 or APA32_14720

38. 5,6-Dihydrouracil amidohydrolase, EC 3.5.2.2
   H2O + 5,6-dihydrouracil <=> H(+) + N-carbamoyl-beta-alaninate  (intracellular)
   Genes: APA32_21680

39. ATP:CDP phosphotransferase, EC 2.7.4.3, 2.7.4.6
   H(+) + CDP + ATP <=> CTP(3-) + ADP  (intracellular)
   Genes: APA32_19610

40. ATP:CMP phosphotransferase, EC 2.7.4.14, 2.7.4.25, 2.7.4.3
   CDP + ADP <=> ATP + CMP  (intracellular)
   Genes: APA32_00590

41. 5,6-Dihydrothymine amidohydrolase, EC 3.5.2.2
   H2O + 5,6-dihydrothymine <=> H(+) + 3-ureido-isobutyrate  (intracellular)
   Genes: APA32_21680

42. uracil,FMNH2:oxygen oxidoreductase (uracil hydroxylating, ring-opening), EC 1.14.99.46
   H(+) + (Z)-3-ureidoacrylate peracid + flavin mononucleotide <=> uracil + FMNH2 + dioxygen  (intracellular)
   Genes: APA32_14130 or APA32_22600

Subsystem: Pyrimidine metabolism